Lactobacillus_casei_DSM_20011_=_JCM_1134_SEED_model (KayMug04/lcaseidsm20011-): Vitamin B6 metabolism
Organism: Lacticaseibacillus casei DSM 20011 = JCM 1134 = ATCC 393
6 reactions and 4 genes.
The model file names no subsystems; reactions are grouped by the subsystem or pathway that their identifiers have in BiGG, VMH, KEGG or MetaCyc, so a group may be only a fragment of its pathway.

1. D-erythrose 4-phosphate:NAD+ oxidoreductase, EC 1.2.1.72
   H2O + NAD + D-Erythrose4-phosphate → NADH + 2 H+ + 4-Phosphoerythronate  (cytosol_0)
   Genes: fig|1423732.4.peg.232

2. ATP:pyridoxal 5'-phosphotransferase, EC 2.7.1.35
   ATP + Pyridoxal ⇌ ADP + Pyridoxal phosphate + H+  (cytosol_0)
   Genes: fig|1423732.4.peg.1713 or fig|1423732.4.peg.324

3. O-Phospho-4-hydroxy-L-threonine phospho-lyase (adding water), EC 4.2.3.1
   H2O + 4-(Phosphonooxy)-threonine → Phosphate + 4-Hydroxy-L-threonine  (cytosol_0)
   Genes: fig|1423732.4.peg.325

4. ATP pyridoxine 5 phosphotransferase, EC 2.7.1.-, 2.7.1.35
   ATP + Pyridoxol ⇌ ADP + H+ + Pyridoxine phosphate  (cytosol_0)
   Genes: fig|1423732.4.peg.1713 or fig|1423732.4.peg.324

5. ATP:pyridoxal 5'-phosphotransferase, EC 2.7.1.35
   ATP + PM ⇌ ADP + H+ + Pyridoxamine phosphate  (cytosol_0)
   Genes: fig|1423732.4.peg.1713 or fig|1423732.4.peg.324

6. Pyridoxal 5 phosphate synthase
   L-Glutamine + Glyceraldehyde3-phosphate + D-Ribulose5-phosphate → 3 H2O + Phosphate + Pyridoxal phosphate + L-Glutamate + H+  (cytosol_0)
   Genes: unknown gene